Murein Biosynthesis in an organism or community that the file does not name
Subsystem of GCF_009874195.1 (pascalaldo/bigg_models_data), a genome-scale metabolic model of an organism or community that the file does not name. It holds 12 reactions and 6 genes.
The model file names no subsystems; reactions are grouped by the subsystem or pathway that their identifiers have in BiGG, VMH, KEGG or MetaCyc, so a group may be only a fragment of its pathway.

1. N-Acetylneuraminate pyruvate-lyase, EC 2.5.1.56
   N-Acetyl-D-mannosamine + H2O + Phosphoenolpyruvate <=> N-Acetylneuraminate + Phosphate  (cytosol)

2. Murein D,D-carboxypeptidase (murein5p3p) (periplasm), EC 3.4.16.4
   H2O + Two linked disacharide pentapeptide and tripeptide murein units (uncrosslinked, middle of chain) => D-Alanine + Two linked disacharide tetrapeptide and tripeptide murein units (uncrosslinked, middle of chain)  (periplasm)
   Genes: CLOINNGCF_009874195_21000

3. Murein polymerizing transglycosylase
   2 Undecaprenyl-diphospho-N-acetylmuramoyl-(N-acetylglucosamine)-L-ala-D-glu-meso-2,6-diaminopimeloyl-D-ala-D-ala [cytosol] => 2 H+ [cytosol] + Two linked disacharide pentapeptide murein units (uncrosslinked, middle of chain) [periplasm] + 2 Undecaprenyl diphosphate [cytosol]
   Genes: CLOINNGCF_009874195_04440 or CLOINNGCF_009874195_08945 or CLOINNGCF_009874195_11665 or CLOINNGCF_009874195_13025 or CLOINNGCF_009874195_20100 or (CLOINNGCF_009874195_04440 and CLOINNGCF_009874195_08945) or (CLOINNGCF_009874195_08945 and CLOINNGCF_009874195_20100) or (CLOINNGCF_009874195_13025 and CLOINNGCF_009874195_20100)

4. Murein crosslinking transpeptidase 1A:(A2pm->D-ala) (periplasm)
   Two linked disacharide pentapeptide murein units (uncrosslinked, middle of chain) => D-Alanine + Two disacharide linked murein units, pentapeptide crosslinked tetrapeptide (A2pm->D-ala) (middle of chain)  (periplasm)
   Genes: CLOINNGCF_009874195_04440 or CLOINNGCF_009874195_20100

5. Murein D,D-carboxypeptidase (murein5px4p) (periplasm), EC 3.4.16.4
   H2O + Two disacharide linked murein units, pentapeptide crosslinked tetrapeptide (A2pm->D-ala) (middle of chain) => D-Alanine + Two disacharide linked murein units, tetrapeptide corsslinked tetrapeptide (A2pm->D-ala) (middle of chain)  (periplasm)
   Genes: CLOINNGCF_009874195_21000

6. Murein crosslinking transpeptidase 1B:(A2pm->A2pm) (periplasm)
   Two linked disacharide pentapeptide murein units (uncrosslinked, middle of chain) => D-Alanyl-D-alanine + Two disacharide linked murein units, pentapeptide corsslinked tripeptide (A2pm->A2pm) (middle of chain)  (periplasm)
   Genes: CLOINNGCF_009874195_04440 or CLOINNGCF_009874195_20100

7. Murein D,D-carboxypeptidase (murein5p5p) (periplasm), EC 3.4.16.4
   H2O + Two linked disacharide pentapeptide murein units (uncrosslinked, middle of chain) => D-Alanine + Two linked disacharide pentapeptide and tetrapeptide murein units (uncrosslinked, middle of chain)  (periplasm)
   Genes: CLOINNGCF_009874195_21000

8. Murein D,D-carboxypeptidase (murein5p4p) (periplasm), EC 3.4.16.4
   H2O + Two linked disacharide pentapeptide and tetrapeptide murein units (uncrosslinked, middle of chain) => D-Alanine + Two linked disacharide tetrapeptide murein units (uncrosslinked, middle of chain)  (periplasm)
   Genes: CLOINNGCF_009874195_21000

9. Murein L,D-carboxypeptidase (murein4p4p) (periplasm), EC 3.4.17.13
   H2O + Two linked disacharide tetrapeptide murein units (uncrosslinked, middle of chain) => D-Alanine + Two linked disacharide tetrapeptide and tripeptide murein units (uncrosslinked, middle of chain)  (periplasm)

10. Murein polymerizing transglycosylase 2 (three linked units)
   Two linked disacharide pentapeptide murein units (uncrosslinked, middle of chain) [periplasm] + Undecaprenyl-diphospho-N-acetylmuramoyl-(N-acetylglucosamine)-L-ala-D-glu-meso-2,6-diaminopimeloyl-D-ala-D-ala [cytosol] => H+ [cytosol] + Three linked disacharide pentapeptide murein units (uncrosslinked, middle of chain) [periplasm] + Undecaprenyl diphosphate [cytosol]
   Genes: CLOINNGCF_009874195_04440 or CLOINNGCF_009874195_08945 or CLOINNGCF_009874195_13025 or CLOINNGCF_009874195_20100 or (CLOINNGCF_009874195_04440 and CLOINNGCF_009874195_08945) or (CLOINNGCF_009874195_08945 and CLOINNGCF_009874195_20100) or (CLOINNGCF_009874195_13025 and CLOINNGCF_009874195_20100)

11. Murein crosslinking transpeptidase 1A:(A2pm->D-ala) (periplasm)
   Three linked disacharide pentapeptide murein units (uncrosslinked, middle of chain) => 2 D-Alanine + Three disacharide linked murein units (pentapeptide crosslinked tetrapeptide (A2pm->D-ala) tetrapeptide corsslinked tetrapeptide (A2pm->D-ala)) (middle of chain)  (periplasm)
   Genes: CLOINNGCF_009874195_04440 or CLOINNGCF_009874195_20100

12. Murein D,D-carboxypeptidase (murein5px4px4p) (periplasm), EC 3.4.16.4
   H2O + Three disacharide linked murein units (pentapeptide crosslinked tetrapeptide (A2pm->D-ala) tetrapeptide corsslinked tetrapeptide (A2pm->D-ala)) (middle of chain) => D-Alanine + Three disacharide linked murein units (tetrapeptide crosslinked tetrapeptide (A2pm->D-ala) & tetrapeptide corsslinked tetrapeptide (A2pm->D-ala)) (middle of chain)  (periplasm)
   Genes: CLOINNGCF_009874195_21000